blankName (saracardoso/Metabolic_Models): Transport reactions (part 7 of 21)
Organism: Homo sapiens
4034 reactions and 586 genes.

971. MAR05630
   glutamine [extracellular] + homoserine [cytosol] + Na+ [extracellular] → glutamine [cytosol] + homoserine [extracellular] + Na+ [cytosol]
   Genes: SLC7A6 or SLC7A5
   Evidence: PMID 14770309, 14770310 Closed in the default model.

972. MAR05649
   glutamine [cytosol] + methionine [extracellular] + Na+ [extracellular] → glutamine [extracellular] + methionine [cytosol] + Na+ [cytosol]
   Genes: SLC7A6 or SLC7A5
   Evidence: PMID 14770309, 14770310 Closed in the default model.

973. MAR05631
   glutamine [extracellular] + isoleucine [cytosol] + Na+ [extracellular] → glutamine [cytosol] + isoleucine [extracellular] + Na+ [cytosol]
   Genes: SLC7A6 or SLC7A5
   Evidence: PMID 14770309, 14770310 Closed in the default model.

974. MAR05664
   glutamine [cytosol] + Na+ [extracellular] + tryptophan [extracellular] → glutamine [extracellular] + Na+ [cytosol] + tryptophan [cytosol]
   Genes: SLC7A6 or SLC7A5
   Evidence: PMID 14770309, 14770310 Closed in the default model.

975. MAR05837
   glutamine [extracellular] + lysine [cytosol] + Na+ [extracellular] → glutamine [cytosol] + lysine [extracellular] + Na+ [cytosol]
   Genes: SLC7A6
   Evidence: PMID 14770309, 14770310

976. MAR05679
   glutamine [cytosol] + Na+ [extracellular] + phenylalanine [extracellular] → glutamine [extracellular] + Na+ [cytosol] + phenylalanine [cytosol]
   Genes: SLC7A6
   Evidence: PMID 14770309, 14770310

977. MAR05839
   glutamine [extracellular] + Na+ [extracellular] + ornithine [cytosol] → glutamine [cytosol] + Na+ [cytosol] + ornithine [extracellular]
   Genes: SLC7A6
   Evidence: PMID 14770309, 14770310

978. MAR05694
   glutamine [cytosol] + Na+ [extracellular] + tyrosine [extracellular] → glutamine [extracellular] + Na+ [cytosol] + tyrosine [cytosol]
   Genes: SLC7A6
   Evidence: PMID 14770309, 14770310

979. MAR05840
   glutamine [extracellular] + histidine [cytosol] + Na+ [extracellular] → glutamine [cytosol] + histidine [extracellular] + Na+ [cytosol]
   Genes: SLC7A6
   Evidence: PMID 14770309, 14770310

980. MAR05724
   glutamine [cytosol] + leucine [extracellular] + Na+ [extracellular] → glutamine [extracellular] + leucine [cytosol] + Na+ [cytosol]
   Genes: SLC7A6
   Evidence: PMID 14770309, 14770310

981. MAR06380
   glutamine [extracellular] + H+ [cytosol] + Na+ [extracellular] → glutamine [cytosol] + H+ [extracellular] + Na+ [cytosol]
   Genes: SLC38A5 or SLC38A1 or SLC38A2 or SLC38A4 or SLC6A14
   Evidence: PMID 12845534 Closed in the default model.

982. MAR05739
   glutamine [cytosol] + Na+ [extracellular] + proline [extracellular] → glutamine [extracellular] + Na+ [cytosol] + proline [cytosol]
   Genes: SLC7A6
   Evidence: PMID 14770309, 14770310

983. MAR08733
   D-serine [cytosol] + glutamine [extracellular] ⇌ D-serine [extracellular] + glutamine [cytosol]
   Genes: SLC7A10 and SLC3A2

984. MAR08734
   D-serine [cytosol] + glycine [extracellular] ⇌ D-serine [extracellular] + glycine [cytosol]
   Genes: SLC7A10 and SLC3A2

985. MAR09191
   D-serine [extracellular] → D-serine [cytosol]
   Genes: SLC7A10 and SLC3A2

986. MAR05797
   glycine [cytosol] + homoserine [extracellular] + Na+ [extracellular] → glycine [extracellular] + homoserine [cytosol] + Na+ [cytosol]
   Genes: SLC7A6
   Evidence: PMID 14770309, 14770310

987. MAR09606
   glycine [extracellular] + H+ [cytosol] + Na+ [extracellular] → glycine [cytosol] + H+ [extracellular] + Na+ [cytosol]
   Genes: SLC38A5

988. MAR05812
   glycine [cytosol] + isoleucine [extracellular] + Na+ [extracellular] → glycine [extracellular] + isoleucine [cytosol] + Na+ [cytosol]
   Genes: SLC7A6
   Evidence: PMID 14770309, 14770310

989. MAR09616
   chloride [extracellular] + glycine [extracellular] + Na+ [extracellular] → chloride [cytosol] + glycine [cytosol] + Na+ [cytosol]
   Genes: SLC6A5 or SLC6A9 Closed in the default model.

990. MAR05907
   glycine [cytosol] + lysine [extracellular] → glycine [extracellular] + lysine [cytosol]
   Genes: SLC7A9 and SLC7A6 and SLC3A1
   Evidence: PMID 14770309, 14770310 Closed in the default model.

991. MAR05579
   lysine [cytosol] + ornithine [extracellular] → lysine [extracellular] + ornithine [cytosol]
   Genes: SLC7A6 or SLC7A5
   Evidence: PMID 14770309, 14770310 Closed in the default model.

992. MAR05071
   lysine [extracellular] → lysine [cytosol]
   Genes: SLC7A2 or SLC38A4 or SLC7A1 or SLC7A3
   Evidence: PMID 17466261, 7718542, 10049700, 10072483, 10391915, 10574970, 11004451, 11311135, 11389679, 11557028, 11564694, 11742812, 11827462, 12117417, 12824232, 14574404, 14770310, 7690540, 9751058, 9759917, 12883891, 16288981, 1904693, 4424190, 6432599, 9868191, 15465786, 16082501 Closed in the default model.

993. MAR05842
   lysine [cytosol] + Na+ [extracellular] + serine [extracellular] → lysine [extracellular] + Na+ [cytosol] + serine [cytosol]
   Genes: SLC7A6 or SLC3A1 or SLC7A7
   Evidence: PMID 14770309, 14770310 Closed in the default model.

994. MAR05580
   histidine [cytosol] + lysine [extracellular] → histidine [extracellular] + lysine [cytosol]
   Genes: SLC7A6 or SLC7A5
   Evidence: PMID 14770309, 14770310 Closed in the default model.

995. MAR05333
   histidine [extracellular] + Na+ [extracellular] → histidine [cytosol] + Na+ [cytosol]
   Genes: SLC38A2 or SLC38A4 or SLC6A14
   Evidence: PMID 10823827, 12845534 Closed in the default model.

996. MAR05070
   histidine [cytosol] → histidine [extracellular]
   Genes: (SLC7A8 and SLC3A2) or SLC7A2 or SLC7A5 or SLC36A1 or SLC7A1 or SLC43A1 or SLC7A7 or SLC7A3 or SLC43A2
   Evidence: PMID 14770310, 11004451, 15465786, 16082501, 17466261, 7718542, 10049700, 10072483, 10391915, 10574970, 11311135, 11389679, 11557028, 11564694, 11742812, 11827462, 12117417, 12824232, 14574404, 7690540, 9751058, 9759917, 12883891, 16288981, 1904693, 4424190, 6432599, 9868191 Closed in the default model.

997. MAR05335
   H+ [cytosol] + histidine [extracellular] + 2 Na+ [extracellular] → H+ [extracellular] + histidine [cytosol] + 2 Na+ [cytosol]
   Genes: SLC38A3 Closed in the default model.

998. MAR05585
   histidine [cytosol] + ornithine [extracellular] → histidine [extracellular] + ornithine [cytosol]
   Genes: SLC7A6 or SLC7A5
   Evidence: PMID 14770309, 14770310 Closed in the default model.

999. MAR05955
   glycine [cytosol] + histidine [extracellular] → glycine [extracellular] + histidine [cytosol]
   Genes: SLC7A9 and SLC7A6 and SLC3A1
   Evidence: PMID 14770309, 14770310 Closed in the default model.

1000. MAR05845
   histidine [cytosol] + Na+ [extracellular] + serine [extracellular] → histidine [extracellular] + Na+ [cytosol] + serine [cytosol]
   Genes: SLC7A6
   Evidence: PMID 14770309, 14770310

1001. MAR05956
   alanine [cytosol] + histidine [extracellular] → alanine [extracellular] + histidine [cytosol]
   Genes: SLC7A9 and SLC7A6 and SLC3A1
   Evidence: PMID 14770309, 14770310 Closed in the default model.

1002. MAR05850
   histidine [cytosol] + methionine [extracellular] + Na+ [extracellular] → histidine [extracellular] + methionine [cytosol] + Na+ [cytosol]
   Genes: SLC7A6
   Evidence: PMID 14770309, 14770310

1003. MAR05957
   glutamine [cytosol] + histidine [extracellular] → glutamine [extracellular] + histidine [cytosol]
   Genes: SLC7A9 and SLC7A6 and SLC3A1
   Evidence: PMID 14770309, 14770310 Closed in the default model.

1004. Transport of L-Glutamine by Atb0 Transporter
   chloride [extracellular] + glutamine [extracellular] + 2 Na+ [extracellular] → chloride [cytosol] + glutamine [cytosol] + 2 Na+ [cytosol]
   Genes: SLC6A14
   Evidence: PMID 18195088 Closed in the default model.

1005. MAR05769
   glutamine [cytosol] + Na+ [extracellular] + valine [extracellular] → glutamine [extracellular] + Na+ [cytosol] + valine [cytosol]
   Genes: SLC7A6
   Evidence: PMID 14770309, 14770310

1006. Glutamine Transport by B0At3
   chloride [extracellular] + glutamine [extracellular] + Na+ [extracellular] → chloride [cytosol] + glutamine [cytosol] + Na+ [cytosol]
   Genes: CLTRN and SLC6A18 Closed in the default model.

1007. MAR05784
   glutamine [cytosol] + Na+ [extracellular] + threonine [extracellular] → glutamine [extracellular] + Na+ [cytosol] + threonine [cytosol]
   Genes: SLC7A6 or SLC1A5
   Evidence: PMID 14770309, 14770310 Closed in the default model.

1008. MAR05644
   Na+ [extracellular] + serine [extracellular] + threonine [cytosol] → Na+ [cytosol] + serine [cytosol] + threonine [extracellular]
   Genes: SLC7A6 or SLC1A5 or SLC1A4
   Evidence: PMID 14770309, 14770310 Closed in the default model.

1009. MAR05501
   serine [cytosol] + tryptophan [extracellular] → serine [extracellular] + tryptophan [cytosol]
   Genes: SLC7A5
   Evidence: PMID 14770309, 14770310 Closed in the default model.

1010. MAR05079
   serine [extracellular] → serine [cytosol]
   Genes: (SLC7A8 and SLC3A2) or SLC7A2 or SLC7A5 or SLC36A1 or SLC7A10 or SLC7A1 or SLC43A1 or SLC7A7 or SLC7A3 or SLC43A2
   Evidence: PMID 12930836, 16288981, 911815, 10049700, 10574970, 11389679, 11557028, 11564694, 12824232, 14574404 Closed in the default model.

1011. MAR05503
   serine [cytosol] + tyrosine [extracellular] → serine [extracellular] + tyrosine [cytosol]
   Genes: SLC7A5
   Evidence: PMID 14770309, 14770310 Closed in the default model.

1012. MAR05500
   methionine [cytosol] + serine [extracellular] → methionine [extracellular] + serine [cytosol]
   Genes: SLC7A5
   Evidence: PMID 14770309, 14770310 Closed in the default model.

1013. MAR05324
   methionine [extracellular] + Na+ [extracellular] → methionine [cytosol] + Na+ [cytosol]
   Genes: SLC6A15 or SLC38A1 or SLC38A2 or SLC38A4 or SLC6A19 or SLC22A5 or SLC6A14
   Evidence: PMID 12845534 Closed in the default model.

1014. MAR05073
   methionine [cytosol] → methionine [extracellular]
   Genes: (SLC7A8 and SLC3A2) or SLC7A2 or SLC7A5 or SLC36A1 or SLC7A1 or SLC43A1 or SLC7A7 or SLC7A3 or SLC43A2
   Evidence: PMID 12930836, 16288981, 911815, 10049700, 10574970, 11389679, 11557028, 11564694, 12824232, 14574404 Closed in the default model.

1015. MAR05516
   leucine [cytosol] + methionine [extracellular] ⇌ leucine [extracellular] + methionine [cytosol]
   Genes: SLC7A5 and SLC3A2
   Evidence: PMID 14770309, 14770310

1016. MAR05561
   homoserine [cytosol] + leucine [extracellular] → homoserine [extracellular] + leucine [cytosol]
   Genes: SLC7A5
   Evidence: PMID 14770309, 14770310 Closed in the default model.

1017. MAR05799
   glutamine [cytosol] + homoserine [extracellular] + Na+ [extracellular] → glutamine [extracellular] + homoserine [cytosol] + Na+ [cytosol]
   Genes: SLC7A6
   Evidence: PMID 14770309, 14770310

1018. MAR05510
   homoserine [cytosol] + serine [extracellular] → homoserine [extracellular] + serine [cytosol]
   Genes: SLC7A5
   Evidence: PMID 14770309, 14770310 Closed in the default model.

1019. MAR05800
   homoserine [extracellular] + Na+ [extracellular] + serine [cytosol] → homoserine [cytosol] + Na+ [cytosol] + serine [extracellular]
   Genes: SLC7A6
   Evidence: PMID 14770309, 14770310

1020. MAR05521
   homoserine [cytosol] + methionine [extracellular] → homoserine [extracellular] + methionine [cytosol]
   Genes: SLC7A5
   Evidence: PMID 14770309, 14770310 Closed in the default model.

1021. MAR05801
   homoserine [extracellular] + methionine [cytosol] + Na+ [extracellular] → homoserine [cytosol] + methionine [extracellular] + Na+ [cytosol]
   Genes: SLC7A6
   Evidence: PMID 14770309, 14770310

1022. MAR05531
   homoserine [cytosol] + tryptophan [extracellular] → homoserine [extracellular] + tryptophan [cytosol]
   Genes: SLC7A5 or ABCA1
   Evidence: PMID 14770309, 14770310 Closed in the default model.

1023. MAR05802
   homoserine [extracellular] + Na+ [extracellular] + tryptophan [cytosol] → homoserine [cytosol] + Na+ [cytosol] + tryptophan [extracellular]
   Genes: SLC7A6
   Evidence: PMID 14770309, 14770310

1024. MAR05540
   homoserine [cytosol] + phenylalanine [extracellular] → homoserine [extracellular] + phenylalanine [cytosol]
   Genes: SLC7A5 or ABCA1
   Evidence: PMID 14770309, 14770310 Closed in the default model.

1025. MAR05803
   homoserine [extracellular] + Na+ [extracellular] + phenylalanine [cytosol] → homoserine [cytosol] + Na+ [cytosol] + phenylalanine [extracellular]
   Genes: SLC7A6
   Evidence: PMID 14770309, 14770310

1026. MAR05548
   homoserine [cytosol] + tyrosine [extracellular] → homoserine [extracellular] + tyrosine [cytosol]
   Genes: SLC7A5
   Evidence: PMID 14770309, 14770310 Closed in the default model.

1027. MAR05804
   homoserine [extracellular] + Na+ [extracellular] + tyrosine [cytosol] → homoserine [cytosol] + Na+ [cytosol] + tyrosine [extracellular]
   Genes: SLC7A6
   Evidence: PMID 14770309, 14770310

1028. MAR05566
   homoserine [cytosol] + proline [extracellular] → homoserine [extracellular] + proline [cytosol]
   Genes: SLC7A5
   Evidence: PMID 14770309, 14770310 Closed in the default model.

1029. MAR05805
   cysteine [cytosol] + homoserine [extracellular] + Na+ [extracellular] → cysteine [extracellular] + homoserine [cytosol] + Na+ [cytosol]
   Genes: SLC7A6
   Evidence: PMID 14770309, 14770310

1030. MAR06377
   cysteine [extracellular] + Na+ [extracellular] → cysteine [cytosol] + Na+ [cytosol]
   Genes: SLC6A15 or SLC1A5 or SLC1A4 or SLC38A4 or SLC6A19 or SLC6A14
   Evidence: PMID 12845534, 10823827, 11452978, 15632147 Closed in the default model.

1031. MAR05775
   cysteine [cytosol] + Na+ [extracellular] + valine [extracellular] → cysteine [extracellular] + Na+ [cytosol] + valine [cytosol]
   Genes: SLC7A6
   Evidence: PMID 14770309, 14770310

1032. MAR09599
   chloride [extracellular] + cysteine [extracellular] + 2 Na+ [extracellular] → chloride [cytosol] + cysteine [cytosol] + 2 Na+ [cytosol]
   Genes: SLC6A9 or SLC6A14 Closed in the default model.

1033. MAR05790
   cysteine [cytosol] + Na+ [extracellular] + threonine [extracellular] → cysteine [extracellular] + Na+ [cytosol] + threonine [cytosol]
   Genes: SLC7A6 or SLC1A5 or SLC1A4
   Evidence: PMID 14770309, 14770310 Closed in the default model.

1034. Transport of L-Cysteine with Symport of Sodium And Antiport of Proton by Snat5 Transporter
   cysteine [extracellular] + H+ [cytosol] + Na+ [extracellular] ⇌ cysteine [cytosol] + H+ [extracellular] + Na+ [cytosol]
   Genes: SLC38A5
   Evidence: PMID 12845534, 4652039, 18195088

1035. MAR05820
   cysteine [cytosol] + isoleucine [extracellular] + Na+ [extracellular] → cysteine [extracellular] + isoleucine [cytosol] + Na+ [cytosol]
   Genes: SLC7A6
   Evidence: PMID 14770309, 14770310

1036. Cysteine Transport by B0At3
   chloride [extracellular] + cysteine [extracellular] + Na+ [extracellular] → chloride [cytosol] + cysteine [cytosol] + Na+ [cytosol]
   Genes: CLTRN and SLC6A18 Closed in the default model.

1037. MAR05915
   cysteine [cytosol] + lysine [extracellular] → cysteine [extracellular] + lysine [cytosol]
   Genes: SLC7A9 and SLC7A6 and SLC3A1
   Evidence: PMID 14770309, 14770310 Closed in the default model.

1038. MAR05847
   lysine [cytosol] + methionine [extracellular] + Na+ [extracellular] → lysine [extracellular] + methionine [cytosol] + Na+ [cytosol]
   Genes: SLC7A6
   Evidence: PMID 14770309, 14770310

1039. MAR05908
   alanine [cytosol] + lysine [extracellular] → alanine [extracellular] + lysine [cytosol]
   Genes: SLC7A9 and SLC7A6 and SLC3A1
   Evidence: PMID 14770309, 14770310 Closed in the default model.

1040. MAR05852
   lysine [cytosol] + Na+ [extracellular] + tryptophan [extracellular] → lysine [extracellular] + Na+ [cytosol] + tryptophan [cytosol]
   Genes: SLC7A6
   Evidence: PMID 14770309, 14770310

1041. MAR05909
   glutamine [cytosol] + lysine [extracellular] → glutamine [extracellular] + lysine [cytosol]
   Genes: SLC7A9 and SLC7A6 and SLC3A1
   Evidence: PMID 14770309, 14770310 Closed in the default model.

1042. MAR05857
   lysine [cytosol] + Na+ [extracellular] + phenylalanine [extracellular] → lysine [extracellular] + Na+ [cytosol] + phenylalanine [cytosol]
   Genes: SLC7A6
   Evidence: PMID 14770309, 14770310

1043. MAR05910
   lysine [extracellular] + serine [cytosol] → lysine [cytosol] + serine [extracellular]
   Genes: SLC7A9 and SLC7A6 and SLC3A1
   Evidence: PMID 14770309, 14770310 Closed in the default model.

1044. MAR05862
   lysine [cytosol] + Na+ [extracellular] + tyrosine [extracellular] → lysine [extracellular] + Na+ [cytosol] + tyrosine [cytosol]
   Genes: SLC7A6
   Evidence: PMID 14770309, 14770310

1045. MAR05911
   lysine [extracellular] + methionine [cytosol] → lysine [cytosol] + methionine [extracellular]
   Genes: SLC7A9 and SLC7A6 and SLC3A1
   Evidence: PMID 14770309, 14770310 Closed in the default model.

1046. MAR05872
   leucine [extracellular] + lysine [cytosol] + Na+ [extracellular] → leucine [cytosol] + lysine [extracellular] + Na+ [cytosol]
   Genes: SLC7A6
   Evidence: PMID 14770309, 14770310

1047. MAR05526
   leucine [cytosol] + tryptophan [extracellular] → leucine [extracellular] + tryptophan [cytosol]
   Genes: SLC7A5
   Evidence: PMID 14770309, 14770310 Closed in the default model.

1048. MAR05562
   isoleucine [cytosol] + leucine [extracellular] → isoleucine [extracellular] + leucine [cytosol]
   Genes: SLC7A5
   Evidence: PMID 14770309, 14770310 Closed in the default model.

1049. MAR05316
   isoleucine [extracellular] + Na+ [extracellular] → isoleucine [cytosol] + Na+ [cytosol]
   Genes: SLC6A15 or SLC6A19 or SLC6A14
   Evidence: PMID 12930836, 17322374 Closed in the default model.

1050. MAR05092
   isoleucine [cytosol] → isoleucine [extracellular]
   Genes: (SLC7A8 and SLC3A2) or SLC7A2 or SLC7A5 or SLC36A1 or SLC7A1 or SLC43A1 or SLC7A7 or SLC7A3 or SLC43A2
   Evidence: PMID 12930836, 16288981, 911815, 10049700, 10574970, 11389679, 11557028, 11564694, 12824232, 14574404 Closed in the default model.

1051. MAR05577
   homoserine [cytosol] + isoleucine [extracellular] → homoserine [extracellular] + isoleucine [cytosol]
   Genes: SLC7A5
   Evidence: PMID 14770309, 14770310 Closed in the default model.

1052. MAR05806
   homoserine [extracellular] + leucine [cytosol] + Na+ [extracellular] → homoserine [cytosol] + leucine [extracellular] + Na+ [cytosol]
   Genes: SLC7A6
   Evidence: PMID 14770309, 14770310

1053. MAR05573
   homoserine [cytosol] + valine [extracellular] → homoserine [extracellular] + valine [cytosol]
   Genes: SLC7A5
   Evidence: PMID 14770309, 14770310 Closed in the default model.

1054. MAR05807
   homoserine [extracellular] + Na+ [extracellular] + proline [cytosol] → homoserine [cytosol] + Na+ [cytosol] + proline [extracellular]
   Genes: SLC7A6
   Evidence: PMID 14770309, 14770310

1055. MAR05575
   homoserine [cytosol] + threonine [extracellular] → homoserine [extracellular] + threonine [cytosol]
   Genes: SLC7A5
   Evidence: PMID 14770309, 14770310 Closed in the default model.

1056. MAR05808
   asparagine [cytosol] + homoserine [extracellular] + Na+ [extracellular] → asparagine [extracellular] + homoserine [cytosol] + Na+ [cytosol]
   Genes: SLC7A6
   Evidence: PMID 14770309, 14770310

1057. MAR05645
   homoserine [cytosol] + Na+ [extracellular] + serine [extracellular] → homoserine [extracellular] + Na+ [cytosol] + serine [cytosol]
   Genes: SLC7A6 or SLC7A5
   Evidence: PMID 14770309, 14770310 Closed in the default model.

1058. MAR05809
   homoserine [extracellular] + Na+ [extracellular] + valine [cytosol] → homoserine [cytosol] + Na+ [cytosol] + valine [extracellular]
   Genes: SLC7A6
   Evidence: PMID 14770309, 14770310

1059. MAR05660
   homoserine [cytosol] + methionine [extracellular] + Na+ [extracellular] → homoserine [extracellular] + methionine [cytosol] + Na+ [cytosol]
   Genes: SLC7A6 or SLC7A5
   Evidence: PMID 14770309, 14770310 Closed in the default model.

1060. MAR05810
   homoserine [extracellular] + Na+ [extracellular] + threonine [cytosol] → homoserine [cytosol] + Na+ [cytosol] + threonine [extracellular]
   Genes: SLC7A6
   Evidence: PMID 14770309, 14770310

1061. MAR05675
   homoserine [cytosol] + Na+ [extracellular] + tryptophan [extracellular] → homoserine [extracellular] + Na+ [cytosol] + tryptophan [cytosol]
   Genes: SLC7A6 or SLC7A5
   Evidence: PMID 14770309, 14770310 Closed in the default model.

1062. MAR05811
   homoserine [extracellular] + isoleucine [cytosol] + Na+ [extracellular] → homoserine [cytosol] + isoleucine [extracellular] + Na+ [cytosol]
   Genes: SLC7A6
   Evidence: PMID 14770309, 14770310

1063. MAR05690
   homoserine [cytosol] + Na+ [extracellular] + phenylalanine [extracellular] → homoserine [extracellular] + Na+ [cytosol] + phenylalanine [cytosol]
   Genes: SLC7A6
   Evidence: PMID 14770309, 14770310

1064. MAR05897
   homoserine [extracellular] + lysine [cytosol] + Na+ [extracellular] → homoserine [cytosol] + lysine [extracellular] + Na+ [cytosol]
   Genes: SLC7A6
   Evidence: PMID 14770309, 14770310

1065. MAR05705
   homoserine [cytosol] + Na+ [extracellular] + tyrosine [extracellular] → homoserine [extracellular] + Na+ [cytosol] + tyrosine [cytosol]
   Genes: SLC7A6
   Evidence: PMID 14770309, 14770310

1066. MAR05899
   homoserine [extracellular] + Na+ [extracellular] + ornithine [cytosol] → homoserine [cytosol] + Na+ [cytosol] + ornithine [extracellular]
   Genes: SLC7A6
   Evidence: PMID 14770309, 14770310

1067. MAR05735
   homoserine [cytosol] + leucine [extracellular] + Na+ [extracellular] → homoserine [extracellular] + leucine [cytosol] + Na+ [cytosol]
   Genes: SLC7A6
   Evidence: PMID 14770309, 14770310

1068. MAR05900
   histidine [cytosol] + homoserine [extracellular] + Na+ [extracellular] → histidine [extracellular] + homoserine [cytosol] + Na+ [cytosol]
   Genes: SLC7A6
   Evidence: PMID 14770309, 14770310

1069. MAR05958
   histidine [extracellular] + serine [cytosol] → histidine [cytosol] + serine [extracellular]
   Genes: SLC7A9 and SLC7A6 and SLC3A1
   Evidence: PMID 14770309, 14770310 Closed in the default model.

1070. MAR05855
   histidine [cytosol] + Na+ [extracellular] + tryptophan [extracellular] → histidine [extracellular] + Na+ [cytosol] + tryptophan [cytosol]
   Genes: SLC7A6
   Evidence: PMID 14770309, 14770310

1071. MAR05959
   histidine [extracellular] + methionine [cytosol] → histidine [cytosol] + methionine [extracellular]
   Genes: SLC7A9 and SLC7A6 and SLC3A1
   Evidence: PMID 14770309, 14770310 Closed in the default model.

1072. MAR05860
   histidine [cytosol] + Na+ [extracellular] + phenylalanine [extracellular] → histidine [extracellular] + Na+ [cytosol] + phenylalanine [cytosol]
   Genes: SLC7A6
   Evidence: PMID 14770309, 14770310

1073. MAR05960
   histidine [extracellular] + tryptophan [cytosol] → histidine [cytosol] + tryptophan [extracellular]
   Genes: SLC7A9 and SLC7A6 and SLC3A1
   Evidence: PMID 14770309, 14770310 Closed in the default model.

1074. MAR05865
   histidine [cytosol] + Na+ [extracellular] + tyrosine [extracellular] → histidine [extracellular] + Na+ [cytosol] + tyrosine [cytosol]
   Genes: SLC7A6
   Evidence: PMID 14770309, 14770310

1075. MAR05961
   histidine [extracellular] + phenylalanine [cytosol] → histidine [cytosol] + phenylalanine [extracellular]
   Genes: SLC7A9 and SLC7A6 and SLC3A1
   Evidence: PMID 14770309, 14770310 Closed in the default model.

1076. MAR05875
   histidine [cytosol] + leucine [extracellular] + Na+ [extracellular] → histidine [extracellular] + leucine [cytosol] + Na+ [cytosol]
   Genes: SLC7A6
   Evidence: PMID 14770309, 14770310

1077. MAR05962
   histidine [extracellular] + tyrosine [cytosol] → histidine [cytosol] + tyrosine [extracellular]
   Genes: SLC7A9 and SLC7A6 and SLC3A1
   Evidence: PMID 14770309, 14770310 Closed in the default model.

1078. MAR05880
   histidine [cytosol] + Na+ [extracellular] + proline [extracellular] → histidine [extracellular] + Na+ [cytosol] + proline [cytosol]
   Genes: SLC7A6
   Evidence: PMID 14770309, 14770310

1079. MAR05963
   cysteine [cytosol] + histidine [extracellular] → cysteine [extracellular] + histidine [cytosol]
   Genes: SLC7A9 and SLC7A6 and SLC3A1
   Evidence: PMID 14770309, 14770310 Closed in the default model.

1080. MAR05890
   histidine [cytosol] + Na+ [extracellular] + valine [extracellular] → histidine [extracellular] + Na+ [cytosol] + valine [cytosol]
   Genes: SLC7A6
   Evidence: PMID 14770309, 14770310

1081. MAR05964
   histidine [extracellular] + leucine [cytosol] → histidine [cytosol] + leucine [extracellular]
   Genes: SLC7A9 and SLC7A6 and SLC3A1
   Evidence: PMID 14770309, 14770310 Closed in the default model.

1082. MAR05895
   histidine [cytosol] + Na+ [extracellular] + threonine [extracellular] → histidine [extracellular] + Na+ [cytosol] + threonine [cytosol]
   Genes: SLC7A6
   Evidence: PMID 14770309, 14770310

1083. MAR05965
   histidine [extracellular] + proline [cytosol] → histidine [cytosol] + proline [extracellular]
   Genes: SLC7A9 and SLC7A6 and SLC3A1
   Evidence: PMID 14770309, 14770310 Closed in the default model.

1084. MAR05905
   histidine [cytosol] + isoleucine [extracellular] + Na+ [extracellular] → histidine [extracellular] + isoleucine [cytosol] + Na+ [cytosol]
   Genes: SLC7A6
   Evidence: PMID 14770309, 14770310

1085. MAR05966
   asparagine [cytosol] + histidine [extracellular] → asparagine [extracellular] + histidine [cytosol]
   Genes: SLC7A9 and SLC7A6 and SLC3A1
   Evidence: PMID 14770309, 14770310 Closed in the default model.

1086. MAR06303
   H+ [cytosol] + histidine [cytosol] + lysine [mitochondria] → H+ [mitochondria] + histidine [mitochondria] + lysine [cytosol]
   Genes: SLC25A2
   Evidence: PMID 14598172 Closed in the default model.

1087. MAR06304
   histidine [mitochondria] + lysine [cytosol] + H+ [inner mitochondria] → H+ [mitochondria] + histidine [cytosol] + lysine [mitochondria]
   Genes: SLC25A2
   Evidence: PMID 14598172 Closed in the default model.

1088. MAR06313
   H+ [cytosol] + histidine [cytosol] + ornithine [mitochondria] → H+ [mitochondria] + histidine [mitochondria] + ornithine [cytosol]
   Genes: SLC25A15 or SLC25A2
   Evidence: PMID 14598172 Closed in the default model.

1089. MAR06314
   histidine [mitochondria] + ornithine [cytosol] + H+ [inner mitochondria] → H+ [mitochondria] + histidine [cytosol] + ornithine [mitochondria]
   Genes: SLC25A15 or SLC25A2
   Evidence: PMID 14598172 Closed in the default model.

1090. MAR06325
   histidine [cytosol] + H+ [inner mitochondria] → H+ [mitochondria] + histidine [mitochondria]
   Genes: SLC25A2 Closed in the default model.

1091. MAR06326
   histidine [mitochondria] + H+ [inner mitochondria] → H+ [mitochondria] + histidine [cytosol]
   Genes: SLC25A2
   Evidence: PMID 14598172, 8132483 Closed in the default model.

1092. MAR05105
   H+ [cytosol] + ornithine [mitochondria] → H+ [mitochondria] + ornithine [cytosol]
   Genes: SLC25A15 or SLC25A2
   Evidence: PMID 14598172, 8132483 Closed in the default model.

1093. MAR05844
   Na+ [extracellular] + ornithine [cytosol] + serine [extracellular] → Na+ [cytosol] + ornithine [extracellular] + serine [cytosol]
   Genes: SLC7A6
   Evidence: PMID 14770309, 14770310

1094. MAR05094
   ornithine [extracellular] → ornithine [cytosol]
   Genes: SLC7A2 or SLC38A4 or SLC7A1 or SLC7A3
   Evidence: PMID 14770310, 11004451, 15465786, 16082501, 17466261, 7718542, 10049700, 10072483, 10391915, 10574970, 11311135, 11389679, 11557028, 11564694, 11742812, 11827462, 12117417, 12824232, 14574404, 7690540, 9751058, 9759917, 12883891, 16288981, 1904693, 4424190, 6432599, 9868191 Closed in the default model.

1095. MAR05849
   methionine [extracellular] + Na+ [extracellular] + ornithine [cytosol] → methionine [cytosol] + Na+ [cytosol] + ornithine [extracellular]
   Genes: SLC7A6
   Evidence: PMID 14770309, 14770310

1096. MAR05512
   methionine [cytosol] + tryptophan [extracellular] → methionine [extracellular] + tryptophan [cytosol]
   Genes: SLC7A5
   Evidence: PMID 14770309, 14770310 Closed in the default model.

1097. MAR05522
   isoleucine [cytosol] + methionine [extracellular] → isoleucine [extracellular] + methionine [cytosol]
   Genes: SLC7A5
   Evidence: PMID 14770309, 14770310 Closed in the default model.

1098. MAR05813
   alanine [cytosol] + isoleucine [extracellular] + Na+ [extracellular] → alanine [extracellular] + isoleucine [cytosol] + Na+ [cytosol]
   Genes: SLC7A6
   Evidence: PMID 14770309, 14770310

1099. MAR05511
   isoleucine [cytosol] + serine [extracellular] → isoleucine [extracellular] + serine [cytosol]
   Genes: SLC7A5
   Evidence: PMID 14770309, 14770310 Closed in the default model.

1100. MAR05814
   glutamine [cytosol] + isoleucine [extracellular] + Na+ [extracellular] → glutamine [extracellular] + isoleucine [cytosol] + Na+ [cytosol]
   Genes: SLC7A6
   Evidence: PMID 14770309, 14770310

1101. MAR05532
   isoleucine [cytosol] + tryptophan [extracellular] → isoleucine [extracellular] + tryptophan [cytosol]
   Genes: SLC7A5 or ABCA1
   Evidence: PMID 14770309, 14770310 Closed in the default model.

1102. MAR05815
   isoleucine [extracellular] + Na+ [extracellular] + serine [cytosol] → isoleucine [cytosol] + Na+ [cytosol] + serine [extracellular]
   Genes: SLC7A6
   Evidence: PMID 14770309, 14770310

1103. MAR05541
   isoleucine [cytosol] + phenylalanine [extracellular] → isoleucine [extracellular] + phenylalanine [cytosol]
   Genes: SLC7A5 or ABCA1
   Evidence: PMID 14770309, 14770310 Closed in the default model.

1104. MAR05816
   isoleucine [extracellular] + methionine [cytosol] + Na+ [extracellular] → isoleucine [cytosol] + methionine [extracellular] + Na+ [cytosol]
   Genes: SLC7A6
   Evidence: PMID 14770309, 14770310

1105. MAR05549
   isoleucine [cytosol] + tyrosine [extracellular] → isoleucine [extracellular] + tyrosine [cytosol]
   Genes: SLC7A5
   Evidence: PMID 14770309, 14770310 Closed in the default model.

1106. MAR05817
   isoleucine [extracellular] + Na+ [extracellular] + tryptophan [cytosol] → isoleucine [cytosol] + Na+ [cytosol] + tryptophan [extracellular]
   Genes: SLC7A6
   Evidence: PMID 14770309, 14770310

1107. MAR05567
   isoleucine [cytosol] + proline [extracellular] → isoleucine [extracellular] + proline [cytosol]
   Genes: SLC7A5
   Evidence: PMID 14770309, 14770310 Closed in the default model.

1108. MAR05818
   isoleucine [extracellular] + Na+ [extracellular] + phenylalanine [cytosol] → isoleucine [cytosol] + Na+ [cytosol] + phenylalanine [extracellular]
   Genes: SLC7A6
   Evidence: PMID 14770309, 14770310

1109. MAR05574
   isoleucine [cytosol] + valine [extracellular] → isoleucine [extracellular] + valine [cytosol]
   Genes: SLC7A5
   Evidence: PMID 14770309, 14770310 Closed in the default model.

1110. MAR05819
   isoleucine [extracellular] + Na+ [extracellular] + tyrosine [cytosol] → isoleucine [cytosol] + Na+ [cytosol] + tyrosine [extracellular]
   Genes: SLC7A6
   Evidence: PMID 14770309, 14770310

1111. MAR05576
   isoleucine [cytosol] + threonine [extracellular] → isoleucine [extracellular] + threonine [cytosol]
   Genes: SLC7A5
   Evidence: PMID 14770309, 14770310 Closed in the default model.

1112. MAR05821
   isoleucine [extracellular] + leucine [cytosol] + Na+ [extracellular] → isoleucine [cytosol] + leucine [extracellular] + Na+ [cytosol]
   Genes: SLC7A6
   Evidence: PMID 14770309, 14770310

1113. MAR05646
   isoleucine [cytosol] + Na+ [extracellular] + serine [extracellular] → isoleucine [extracellular] + Na+ [cytosol] + serine [cytosol]
   Genes: SLC7A6 or SLC7A5
   Evidence: PMID 14770309, 14770310 Closed in the default model.

1114. MAR05822
   isoleucine [extracellular] + Na+ [extracellular] + proline [cytosol] → isoleucine [cytosol] + Na+ [cytosol] + proline [extracellular]
   Genes: SLC7A6
   Evidence: PMID 14770309, 14770310

1115. MAR05661
   isoleucine [cytosol] + methionine [extracellular] + Na+ [extracellular] → isoleucine [extracellular] + methionine [cytosol] + Na+ [cytosol]
   Genes: SLC7A6 or SLC7A5
   Evidence: PMID 14770309, 14770310 Closed in the default model.

1116. MAR05823
   asparagine [cytosol] + isoleucine [extracellular] + Na+ [extracellular] → asparagine [extracellular] + isoleucine [cytosol] + Na+ [cytosol]
   Genes: SLC7A6
   Evidence: PMID 14770309, 14770310

1117. MAR05676
   isoleucine [cytosol] + Na+ [extracellular] + tryptophan [extracellular] → isoleucine [extracellular] + Na+ [cytosol] + tryptophan [cytosol]
   Genes: SLC7A6 or SLC7A5
   Evidence: PMID 14770309, 14770310 Closed in the default model.

1118. MAR05824
   isoleucine [extracellular] + Na+ [extracellular] + valine [cytosol] → isoleucine [cytosol] + Na+ [cytosol] + valine [extracellular]
   Genes: SLC7A6
   Evidence: PMID 14770309, 14770310

1119. MAR05691
   isoleucine [cytosol] + Na+ [extracellular] + phenylalanine [extracellular] → isoleucine [extracellular] + Na+ [cytosol] + phenylalanine [cytosol]
   Genes: SLC7A6
   Evidence: PMID 14770309, 14770310

1120. MAR05825
   isoleucine [extracellular] + Na+ [extracellular] + threonine [cytosol] → isoleucine [cytosol] + Na+ [cytosol] + threonine [extracellular]
   Genes: SLC7A6
   Evidence: PMID 14770309, 14770310

1121. MAR05706
   isoleucine [cytosol] + Na+ [extracellular] + tyrosine [extracellular] → isoleucine [extracellular] + Na+ [cytosol] + tyrosine [cytosol]
   Genes: SLC7A6
   Evidence: PMID 14770309, 14770310

1122. MAR05826
   homoserine [cytosol] + isoleucine [extracellular] + Na+ [extracellular] → homoserine [extracellular] + isoleucine [cytosol] + Na+ [cytosol]
   Genes: SLC7A6
   Evidence: PMID 14770309, 14770310

1123. MAR06379
   homoserine [extracellular] + Na+ [extracellular] → homoserine [cytosol] + Na+ [cytosol]
   Genes: SLC7A2 or SLC7A1 or SLC7A3
   Evidence: PMID 12845534, 10823827, 11452978, 15632147 Closed in the default model.

1124. MAR05750
   homoserine [cytosol] + Na+ [extracellular] + proline [extracellular] → homoserine [extracellular] + Na+ [cytosol] + proline [cytosol]
   Genes: SLC7A6
   Evidence: PMID 14770309, 14770310

1125. MAR06383
   H+ [cytosol] + homoserine [extracellular] + Na+ [extracellular] → H+ [extracellular] + homoserine [cytosol] + Na+ [cytosol]
   Genes: SLC7A2 or SLC7A1 or SLC7A3
   Evidence: PMID 12845534 Closed in the default model.

1126. MAR05780
   homoserine [cytosol] + Na+ [extracellular] + valine [extracellular] → homoserine [extracellular] + Na+ [cytosol] + valine [cytosol]
   Genes: SLC7A6
   Evidence: PMID 14770309, 14770310

1127. MAR05089
   valine [cytosol] → valine [extracellular]
   Genes: (SLC7A8 and SLC3A2) or SLC7A2 or SLC7A5 or SLC36A1 or SLC7A1 or SLC43A1 or SLC7A7 or SLC7A3 or SLC43A2
   Evidence: PMID 12930836, 16288981, 911815, 10049700, 10574970, 11389679, 11557028, 11564694, 12824232, 14574404 Closed in the default model.

1128. MAR05314
   Na+ [extracellular] + valine [extracellular] → Na+ [cytosol] + valine [cytosol]
   Genes: SLC6A15 or SLC6A19 or SLC6A14
   Evidence: PMID 12930836, 17322374 Closed in the default model.

1129. MAR05643
   Na+ [extracellular] + serine [extracellular] + valine [cytosol] → Na+ [cytosol] + serine [cytosol] + valine [extracellular]
   Genes: SLC7A6 or SLC7A5
   Evidence: PMID 14770309, 14770310 Closed in the default model.

1130. MAR05508
   serine [cytosol] + valine [extracellular] → serine [extracellular] + valine [cytosol]
   Genes: SLC7A5
   Evidence: PMID 14770309, 14770310 Closed in the default model.

1131. MAR05502
   phenylalanine [cytosol] + serine [extracellular] → phenylalanine [extracellular] + serine [cytosol]
   Genes: SLC7A5
   Evidence: PMID 14770309, 14770310 Closed in the default model.

1132. MAR05319
   Na+ [extracellular] + phenylalanine [extracellular] → Na+ [cytosol] + phenylalanine [cytosol]
   Genes: SLC7A2 or SLC38A1 or SLC38A2 or SLC38A4 or SLC7A1 or SLC7A3 or SLC6A19 or SLC6A14 Closed in the default model.

1133. MAR05082
   phenylalanine [cytosol] → phenylalanine [extracellular]
   Genes: (SLC7A8 and SLC3A2) or SLC7A2 or SLC7A5 or SLC16A10 or SLC36A1 or SLC7A1 or SLC43A1 or SLC7A7 or SLC7A3 or SLC43A2
   Evidence: PMID 12930836, 16288981, 911815, 10049700, 10574970, 11389679, 11557028, 11564694, 12824232, 14574404 Closed in the default model.

1134. MAR05513
   methionine [cytosol] + phenylalanine [extracellular] → methionine [extracellular] + phenylalanine [cytosol]
   Genes: SLC7A5
   Evidence: PMID 14770309, 14770310 Closed in the default model.

1135. MAR05650
   methionine [extracellular] + Na+ [extracellular] + serine [cytosol] → methionine [cytosol] + Na+ [cytosol] + serine [extracellular]
   Genes: SLC7A6 or SLC7A5
   Evidence: PMID 14770309, 14770310 Closed in the default model.

1136. MAR05514
   methionine [cytosol] + tyrosine [extracellular] → methionine [extracellular] + tyrosine [cytosol]
   Genes: SLC7A5
   Evidence: PMID 14770309, 14770310 Closed in the default model.

1137. MAR05651
   methionine [extracellular] + Na+ [extracellular] + tryptophan [cytosol] → methionine [cytosol] + Na+ [cytosol] + tryptophan [extracellular]
   Genes: SLC7A6 or SLC7A5
   Evidence: PMID 14770309, 14770310 Closed in the default model.

1138. MAR05517
   methionine [cytosol] + proline [extracellular] → methionine [extracellular] + proline [cytosol]
   Genes: SLC7A5
   Evidence: PMID 14770309, 14770310 Closed in the default model.